Cholesterol metabolism in Bacillus thuringiensis serovar pulsiensis BGSC 4CC1
Subsystem of AGORA2 Bacillus thuringiensis serovar pulsiensis BGSC 4CC1, a genome-scale metabolic model of Bacillus thuringiensis serovar pulsiensis BGSC 4CC1, version 2.01. It holds 4 reactions and 4 genes.

1. Dimethylallyltranstransferase (DMATT), EC 2.5.1.1
   Dimethylallyl diphosphate + Isopentenyl diphosphate => Geranyl diphosphate + Diphosphate  (cytosol)
   Genes: unknown genes and BTHUR0012_RS19700
   Rhea 22411; KEGG R01658; MetaNetX MNXR97512

2. Geranyltranstransferase (GRTT), EC 2.5.1.10
   Geranyl diphosphate + Isopentenyl diphosphate => Farnesyl diphosphate + Diphosphate  (cytosol)
   Genes: BTHUR0012_RS19700 and unknown genes
   Rhea 19364; KEGG R02003; MetaNetX MNXR99634

3. Farnesyltranstransferase (FRTT), EC 2.5.1.29
   Farnesyl diphosphate + Isopentenyl diphosphate => 2-trans,6-trans,10-trans-geranylgeranyl diphosphate(3-) + Diphosphate  (cytosol)
   Genes: BTHUR0012_RS07465 or BTHUR0012_RS07455
   MetaNetX MNXR55435

4. Farnesyltranstransferase (Trans, Trans, Cis-Geranylgeranyl Diphosphate-Generating) (FT), EC 2.5.1.-
   Farnesyl diphosphate + Isopentenyl diphosphate => Diphosphate + trans,trans,cis-Geranylgeranyl diphosphate  (cytosol)
   Genes: BTHUR0012_RS19490
   MetaNetX MNXR99666

Genes: BTHUR0012_RS19700, BTHUR0012_RS07465, BTHUR0012_RS07455, BTHUR0012_RS19490